Cardiolipin Biosynthesis CL(22:5(4Z,7Z,10Z,13Z,16Z)/16:0/20:4(5Z,8Z,11Z,14Z)/18:0) (SMP0233955)

Organism: Homo sapiens
Category: Metabolite Pathway / Metabolic

Summary
Cardiolipin (CL) is an important component of the inner mitochondrial membrane where it constitutes about 20% of the total lipid composition. It is essential for the optimal function of numerous enzymes that are involved in mitochondrial energy metabolism (Wikipedia). Cardiolipin biosynthesis occurs mainly in the mitochondria, but there also exists an alternative synthesis route for CDP-diacylglycerol that takes place in the endoplasmic reticulum. This second route may supplement this pathway. All membrane-localized enzymes are coloured dark green in the image. First, dihydroxyacetone phosphate (or glycerone phosphate) from glycolysis is used by the cytosolic enzyme glycerol-3-phosphate dehydrogenase [NAD(+)] to synthesize sn-glycerol 3-phosphate. Second, the mitochondrial outer membrane enzyme glycerol-3-phosphate acyltransferase esterifies an acyl-group to the sn-1 position of sn-glycerol 3-phosphate to form 1-acyl-sn-glycerol 3-phosphate (lysophosphatidic acid or LPA). Third, the enzyme 1-acyl-sn-glycerol-3-phosphate acyltransferase converts LPA into phosphatidic acid (PA or 1,2-diacyl-sn-glycerol 3-phosphate) by esterifying an acyl-group to the sn-2 position of the glycerol backbone. PA is then transferred to the inner mitochondrial membrane to continue cardiolipin synthesis. Fourth, magnesium-dependent phosphatidate cytidylyltransferase catalyzes the conversion of PA into CDP-diacylglycerol. Fifth, CDP-diacylglycerol--glycerol-3-phosphate 3-phosphatidyltransferase synthesizes phosphatidylglycerophosphate (PGP). Sixth, phosphatidylglycerophosphatase and protein-tyrosine phosphatase dephosphorylates PGP to form phosphatidylglycerol (PG). Last, cardiolipin synthase catalyzes the synthesis of cardiolipin by transferring a phosphatidyl group from a second CDP-diacylglycerol to PG. It requires a divalent metal cation cofactor.

Reactions among these elements
1. Cytidine triphosphate + PA(22:5(4Z,7Z,10Z,13Z,16Z)/16:0) => Pyrophosphate + CDP-DG(22:5(4Z,7Z,10Z,13Z,16Z)/16:0); enzyme: Phosphatidate cytidylyltransferase 2 (CDS2)
2. Dihydroxyacetone phosphate + NADH => Glycerol 3-phosphate + NAD; enzyme: Glycerol-3-phosphate dehydrogenase [NAD(+)], cytoplasmic (GPD1)
3. CDP-DG(22:5(4Z,7Z,10Z,13Z,16Z)/16:0) + Glycerol 3-phosphate => PGP(22:5(4Z,7Z,10Z,13Z,16Z)/16:0) + Cytidine monophosphate; enzyme: CDP-diacylglycerol--glycerol-3-phosphate 3-phosphatidyltransferase, mitochondrial (PGS1)
4. Osbondoyl-CoA + Glycerol 3-phosphate => Coenzyme A + LysoPA(22:5(4Z,7Z,10Z,13Z,16Z)/0:0); enzyme: Glycerol-3-phosphate acyltransferase (GPAM)

Proteins
Glycerol-3-phosphate dehydrogenase [NAD(+)], cytoplasmic (GPD1, P21695); 1-Acyl-sn-glycerol-3-phosphate acyltransferase epsilon (AGPAT5, Q9NUQ2); Phosphatidate cytidylyltransferase 2 (CDS2, O95674); CDP-diacylglycerol--glycerol-3-phosphate 3-phosphatidyltransferase, mitochondrial (PGS1, Q32NB8); Phosphatidylglycerophosphatase and protein-tyrosine phosphatase 1 (PTPMT1, Q8WUK0); Cardiolipin synthase (CRLS1, Q9UJA2); Glycerol-3-phosphate acyltransferase

Genes in the diagram
GPAM

Metabolites
CDP-DG(20:4(5Z,8Z,11Z,14Z)/18:0); CDP-DG(22:5(4Z,7Z,10Z,13Z,16Z)/16:0); Coenzyme A; Cytidine monophosphate; Cytidine triphosphate; Dihydroxyacetone phosphate; Glycerol 3-phosphate; Hydrogen Ion; LysoPA(22:5(4Z,7Z,10Z,13Z,16Z)/0:0); NAD; NADH; Osbondoyl-CoA; PA(22:5(4Z,7Z,10Z,13Z,16Z)/16:0); PG(16:0/16:0); PGP(22:5(4Z,7Z,10Z,13Z,16Z)/16:0); Phosphate; Pyrophosphate; Water

References
PMID 16678169, PMID 21173190, PMID 22409430, PMID 16460752, PMID 24549054, PMID 7772607, PMID 14702039, PMID 17974005